One subsystem of Model Exported from COBRA Toolbox (hongzhonglu/yeast_GEM_multi_omics_analysis), a genome-scale metabolic model of Saccharomyces cerevisiae S288C: 5 reactions and 2 genes.

- D-glucose 1-phosphate + H+ + UTP <-> diphosphate + UDP-D-glucose in the cytoplasm. UTP-glucose-1-phosphate uridylyltransferase, encoded by YHL012W or UGP1 [YKL035W]. MetaNetX ID curated (PR #220)
- ATP + D-tagatose -> ADP + H+ + D-tagatofuranose 6-phosphate in the cytoplasm. ATP:D-tagatose 6-phosphotransferase, no gene assigned.
- D-tagatofuranose 6-phosphate <-> D-fructose 6-phosphate in the cytoplasm. D-tagatose 6-phosphate 4-epimerase, no gene assigned. added after the Biolog update (PR #149); D-tagatose_C Source
- H2O + stachyose -> D-galactose + raffinose in the cytoplasm. a-galactosidase (stachyose), no gene assigned. metabolites observed in metabolomics data (PR #156)
- sucrose + stachyose -> 2 raffinose in the cytoplasm. stachyose synthase, no gene assigned. metabolites observed in metabolomics data (PR #156)

Subsystem: Galactose metabolism